A KEGG organism pathway
Organism: Clostridium sp. OS1-26 (Prokaryotes > Bacteria > Clostridia > Clostridium)
Derived from the reference map by orthology, which does not show that the pathway is active here.
Only part of this genome's gene assignments is listed here.

Reaction sequence 1 (genes listed for only part of it):
Step 1: Siroheme => 12,18-Didecarboxysiroheme. Reaction R12000.
Step 2: 12,18-Didecarboxysiroheme <=> Fe-coproporphyrin III (R12001). Catalysed by Fe-coproporphyrin III synthase: nirJ1 (RCG18_20715).
Step 3: Fe-coproporphyrin III => Heme. Fe-coproporphyrin III + 2 S-Adenosyl-L-methionine <=> Heme + 2 CO2 + 2 5'-Deoxyadenosine + 2 L-Methionine (R12002, EC 1.3.98.6). Catalysed by AdoMet-dependent heme synthase: nirJ2 (RCG18_20720).

Reaction sequence 2 (genes listed for only part of it):
Step 1: Cob(II)yrinate a,c diamide => Adenosyl cobyrinate a,c diamide. Reaction R12184.
Step 2: Adenosyl cobyrinate a,c diamide => Adenosyl cobyrinate hexaamide. Reaction R05225.
Step 3: Adenosyl cobyrinate hexaamide => Adenosyl cobinamide. ATP + Adenosyl cobyrinate hexaamide + (R)-1-Aminopropan-2-ol <=> ADP + Orthophosphate + Adenosyl cobinamide (R07302, EC 6.3.1.10). Catalysed by adenosylcobinamide-phosphate synthase: cbiB (RCG18_11005).
Step 4: Adenosyl cobinamide => Adenosyl cobinamide phosphate. Adenosyl cobinamide + ATP <=> Adenosyl cobinamide phosphate + ADP (R05221, EC 2.7.1.156). Catalysed by adenosylcobinamide kinase / adenosylcobinamide-phosphate guanylyltransferase: cobU (RCG18_04350). Alternatively: Adenosyl cobinamide + GTP <=> Adenosyl cobinamide phosphate + GDP (R06558, EC 2.7.1.156). Catalysed by adenosylcobinamide kinase / adenosylcobinamide-phosphate guanylyltransferase: cobU.
- Alternative to steps 3-4: Adenosyl cobyrinate hexaamide => Adenosyl cobinamide phosphate. Adenosyl cobyrinate hexaamide + D-1-Aminopropan-2-ol O-phosphate + ATP <=> Adenosyl cobinamide phosphate + ADP + Orthophosphate (R06529, EC 6.3.1.10). Catalysed by adenosylcobinamide-phosphate synthase: cbiB.
Step 5: Adenosyl cobinamide phosphate => Adenosine-GDP-cobinamide. Adenosyl cobinamide phosphate + GTP <=> Adenosine-GDP-cobinamide + Diphosphate (R05222, EC 2.7.7.62). Catalysed by adenosylcobinamide kinase / adenosylcobinamide-phosphate guanylyltransferase: cobU.
Step 6: New starting compound: Dimethylbenzimidazole => N1-(5-Phospho-alpha-D-ribosyl)-5,6-dimethylbenzimidazole. Nicotinate D-ribonucleotide + Dimethylbenzimidazole <=> Nicotinate + N1-(5-Phospho-alpha-D-ribosyl)-5,6-dimethylbenzimidazole + H+ (R04148, EC 2.4.2.21). Catalysed by nicotinate-nucleotide--dimethylbenzimidazole phosphoribosyltransferase: cobT (RCG18_11065).
Step 7: N1-(5-Phospho-alpha-D-ribosyl)-5,6-dimethylbenzimidazole => alpha-Ribazole. N1-(5-Phospho-alpha-D-ribosyl)-5,6-dimethylbenzimidazole + H2O <=> alpha-Ribazole + Orthophosphate (R04594, EC 3.1.3.73). Catalysed by alpha-ribazole phosphatase: cobC (RCG18_04360).
Step 8: Adenosine-GDP-cobinamide + alpha-Ribazole => Cobamide coenzyme. Cobamide coenzyme + GMP <=> Adenosine-GDP-cobinamide + alpha-Ribazole (R05223, EC 2.7.8.26). Catalysed by adenosylcobinamide-GDP ribazoletransferase: cobS (RCG18_04355).

Reaction sequence 3 (genes listed for only part of it):
Step 1: L-Glutamate => L-Glutamyl-tRNA(Glu). tRNA(Glu) + L-Glutamate + ATP <=> L-Glutamyl-tRNA(Glu) + Diphosphate + AMP (R05578, EC 6.1.1.17). Catalysed by glutamyl-tRNA synthetase: gltX (RCG18_23680), gltX (RCG18_25310).
Step 2: L-Glutamyl-tRNA(Glu) => (S)-4-Amino-5-oxopentanoate. L-Glutamyl-tRNA(Glu) + NADPH + H+ <=> (S)-4-Amino-5-oxopentanoate + tRNA(Glu) + NADP+ (R04109, EC 1.2.1.70). Catalysed by glutamyl-tRNA reductase: hemA (RCG18_11030).
Step 3: (S)-4-Amino-5-oxopentanoate => 5-Aminolevulinate. Reaction R02272.
Step 4: 5-Aminolevulinate => Porphobilinogen. 2 5-Aminolevulinate <=> Porphobilinogen + 2 H2O (R00036, EC 4.2.1.24). Catalysed by porphobilinogen synthase: hemB (RCG18_11050).
Step 5: Porphobilinogen => Hydroxymethylbilane. 4 Porphobilinogen + H2O <=> Hydroxymethylbilane + 4 Ammonia (R00084, EC 2.5.1.61). Catalysed by hydroxymethylbilane synthase: hemC (RCG18_11040).
Step 6: Hydroxymethylbilane => Uroporphyrinogen III. Hydroxymethylbilane <=> Uroporphyrinogen III + H2O (R03165, EC 4.2.1.75). Catalysed by uroporphyrinogen III methyltransferase / synthase: cobA (RCG18_11045).
Step 7: Uroporphyrinogen III => Coproporphyrinogen III. Reaction R03197.
Step 8: Coproporphyrinogen III => Protoporphyrinogen IX. Reaction R03220 or R06895.
Step 9: Protoporphyrinogen IX => Protoporphyrin. Reaction R03222 or R09489 or R12605.
Step 10: Protoporphyrin => Heme. Reaction R00310.

Further reactions:
- Uroporphyrinogen III => Precorrin 2. 2 S-Adenosyl-L-methionine + Uroporphyrinogen III <=> 2 S-Adenosyl-L-homocysteine + Precorrin 2 (R03194, EC 2.1.1.107). Catalysed by uroporphyrinogen III methyltransferase / synthase: cobA.
- Cobalt-factor III => Cobalt-precorrin 4. S-Adenosyl-L-methionine + Cobalt-factor III + Reduced acceptor <=> S-Adenosyl-L-homocysteine + Cobalt-precorrin 4 + Acceptor (R11580, EC 2.1.1.272). Catalysed by precorrin-3B C17-methyltransferase / cobalt-factor III methyltransferase: cobJ (RCG18_11105).
- Cobalt-precorrin 4 => Cobalt-precorrin 5A. Cobalt-precorrin 4 + S-Adenosyl-L-methionine <=> Cobalt-precorrin 5A + S-Adenosyl-L-homocysteine (R05810, EC 2.1.1.271). Catalysed by precorrin-4/cobalt-precorrin-4 C11-methyltransferase: cobM (RCG18_11095).
- Cobalt-precorrin 5A => Cobalt-precorrin 5B. Cobalt-precorrin 5A + H2O <=> Cobalt-precorrin 5B + Acetaldehyde (R07772, EC 3.7.1.12). Catalysed by cobalt-precorrin 5A hydrolase: cbiG (RCG18_11100).
- Cobalt-precorrin 5B => Cobalt-precorrin 6. Cobalt-precorrin 5B + S-Adenosyl-L-methionine <=> Cobalt-precorrin 6 + S-Adenosyl-L-homocysteine (R07773, EC 2.1.1.195). Catalysed by cobalt-precorrin-5B (C1)-methyltransferase: cbiD (RCG18_11075).
- Cobalt-precorrin 7 => Cobalt-precorrin 8. Cobalt-precorrin 7 + S-Adenosyl-L-methionine <=> Cobalt-precorrin 8 + S-Adenosyl-L-homocysteine (R07775, EC 2.1.1.289). Catalysed by cobalt-precorrin-7 (C5)-methyltransferase: cbiE (RCG18_11080).
- Precorrin 3B => Precorrin 4. S-Adenosyl-L-methionine + Precorrin 3B <=> S-Adenosyl-L-homocysteine + Precorrin 4 (R05180, EC 2.1.1.131). Catalysed by precorrin-3B C17-methyltransferase / cobalt-factor III methyltransferase: cobJ.
- Precorrin 4 => Precorrin 5. S-Adenosyl-L-methionine + Precorrin 4 <=> S-Adenosyl-L-homocysteine + Precorrin 5 (R05181, EC 2.1.1.133). Catalysed by precorrin-4/cobalt-precorrin-4 C11-methyltransferase: cobM.

Name of this pathway: Porphyrin metabolism - Clostridium sp. OS1-26
KEGG pathway cloo00860
Class: Metabolism > Metabolism of cofactors and vitamins

Modules complete in this genome:
- Heme biosynthesis, archaea, siroheme => heme (M00847)
